Propanoate metabolism in Prevotella sp. CAG:891 (metagenomic species pangenome msp_0475)
Subsystem of Gut microbiome atlas model msp_0475, a genome-scale metabolic model of Prevotella sp. CAG:891 (metagenomic species pangenome msp_0475). It holds 4 reactions.
The model file names no subsystems; reactions are grouped by the subsystem or pathway that their identifiers have in BiGG, VMH, KEGG or MetaCyc, so a group may be only a fragment of its pathway.

reaction | equation | compartment | EC | gene rule | PMID
Acetyl-CoA:formate C-acetyltransferase | CoA + 2-Oxobutyrate -> Formate + Propionyl-CoA | cytosol | 2.3.1.54 | - | -
acetyl-CoA:phosphate acetyltransferase | Phosphate + H+ + Propionyl-CoA <-> CoA + Propionyl phosphate | cytosol | 2.3.1.8 | - | -
ATP:acetate phosphotransferase | ADP + Propionyl phosphate -> ATP + H+ + Propionate | cytosol | 2.7.2.1, 2.7.2.15 | - | -
Propanoyl-CoA:(acceptor) 2,3-oxidoreductase | Propionyl-CoA + Electron-transferring flavoprotein <-> Acrylyl-CoA + Reduced electron-transferring flavoprotein | cytosol | 1.3.99.3 | - | -